Reactions with no subsystem in Lactobacillus plantarum 16
Subsystem of AGORA2 Lactobacillus plantarum 16, a genome-scale metabolic model of Lactobacillus plantarum 16, version 2.01. It holds 1 reaction.

1. bio1
   0.0030965 10-Formyltetrahydrofolate + 0.0030965 2-Demethylmenaquinone 8 + 0.0030965 5-Methyltetrahydrofolate + 0.0030965 acyl carrier protein + 0.025011 Peptidoglycan polymer (n subunits) + 0.0030965 Adenosylcobalamin + 0.42793 L-alanine + 0.0030965 S-Adenosyl-L-methionine + 0.2467 L-arginine + 0.20083 L-asparagine + 0.20083 L-aspartate + 40.1102 ATP + 0.0030965 calcium(2+) + 0.0030965 Chloride + 0.010648 cardiolipin (tetraoctadecanoyl, n-C18:0) + 0.010648 cardiolipin (14-methyl-hexadecanoyl, anteiso-C17) + 0.010648 cardiolipin (15-methyl-hexadecanoyl, iso-C17) + 0.0030965 CoA + 0.0030965 Co2+ + 0.084104 CTP + 0.0030965 Cu2+ + 0.076147 L-cysteine + 0.017848 dATP + 0.014195 dCTP + 0.014195 dGTP + DNA replication + 0.017848 dTTP + 0.0030965 FAD + 0.0030965 Fe2+ + 0.0030965 Fe3+ + 0.21909 L-glutamine + 0.21909 L-glutamate + 0.50987 Glycine + 0.001806 glycerol teichoic acid (n=45), linked, unsubstituted + 0.001806 glycerol teichoic acid (n=45), linked, D-ala substituted + 0.001806 glycerol teichoic acid (n=45), linked, glucose substituted + 0.0030965 Reduced glutathione + 0.13541 GTP + 35.5403 H2O + 0.079264 L-histidine + 0.2418 L-isoleucine + 0.0030965 potassium + 0.37539 L-leucine + 0.28544 L-lysine + 0.1278 L-methionine + 0.0030965 magnesium + 0.0030965 Mn2+ + 0.0030965 Menaquinone 8 + 0.0030965 NAD+ + 0.0030965 NADP+ + 0.010648 phosphatidylethanolamine (dioctadecanoyl, n-C18:0) + 0.010648 Phosphatidylethanolamine (14-methyl-hexadecanoyl, anteiso-C17) + 0.010648 Phosphatidylethanolamine (15-methyl-hexadecanoyl, iso-C17) + 0.010648 Phosphatidylglycerol (dioctadecanoyl, n-C18:0) + 0.010648 Phosphatidylglycerol (14-methyl-hexadecanoyl, anteiso-C17) + 0.010648 Phosphatidylglycerol (15-methyl-hexadecanoyl, iso-C17) + 0.15452 L-phenylalanine + 0.0030965 Protoheme + 0.18435 L-proline + Protein biosynthesis + 0.0030965 Putrescine + 0.0030965 Pyridoxal 5-phosphate + 0.0030965 Ubiquinone-8 + 0.0030965 Riboflavin + RNA transcription + 0.17946 L-serine + 0.0030965 Siroheme + 0.0030965 sulfate + 0.0030965 Spermidine + 0.001885 minor teichoic acid (acetylgalactosamine glucose phosphate, n=30) + 0.0030965 5,6,7,8-Tetrahydrofolate + 0.0030965 Thiamine diphosphate + 0.21107 L-threonine + 0.047202 L-tryptophan + 0.12068 L-tyrosine + 0.025011 Undecaprenyl diphosphate + 0.001806 UDP-D-glucuronate + 0.090832 UTP + 0.35223 L-valine + 0.0030965 Zinc → 0.025011 Peptidoglycan polymer (n-1 subunits) + 40 ADP + 0.0030965 apoprotein + Produced biomass + 0.0030965 Cobinamide + 0.0030965 5,6-Dimethylbenzimidazole + 40 H+ + 39.9969 phosphate + 0.48461 Diphosphate  (cytoplasm)